allOutput (diCenzo-GC/S_meliloti_pSymA_swapping): Histidine metabolism
Organism: an organism or community that the file does not name
16 reactions and 31 genes.
The model file names no subsystems; reactions are grouped by the subsystem or pathway that their identifiers have in BiGG, VMH, KEGG or MetaCyc, so a group may be only a fragment of its pathway.

- ATP + PRPP -> PPi + Phosphoribosyl-ATP in the cytosol. 1-(5-Phospho-D-ribosyl)-ATP:pyrophosphate phosphoribosyl-transferase (EC 2.4.2.17), encoded by Annotated_BL225C.CDS.7546 and Annotated_BL225C.CDS.7545.
- H2O + Phosphoribosyl-ATP -> PPi + Phosphoribosyl-AMP in the cytosol. Phosphoribosyl-ATP pyrophosphohydrolase (EC 3.6.1.31), encoded by Annotated_BL225C.CDS.10292 and Annotated_BL225C.CDS.8188.
- H2O + Phosphoribosyl-AMP <-> phosphoribosylformiminoaicar-phosphate in the cytosol. 1-(5-phospho-D-ribosyl)-AMP 1,6-hydrolase (EC 3.5.4.19), encoded by Annotated_BL225C.CDS.10292 and Annotated_BL225C.CDS.8188.
- phosphoribosylformiminoaicar-phosphate <-> phosphoribulosylformimino-AICAR-phosphate in the cytosol. N-(5'-Phospho-D-ribosylformimino)-5-amino-1- (EC 5.3.1.16), encoded by Annotated_BL225C.CDS.10294.
- L-Glutamine + phosphoribulosylformimino-AICAR-phosphate -> H+ + L-Glutamate + D-erythro-imidazol-glycerol-phosphate + AICAR in the cytosol. Imidazole-glycerol-3-phosphate synthase (EC 2.4.2.-, 4.1.3.-, 4.3.2.10), encoded by Annotated_BL225C.CDS.10293 and Annotated_BL225C.CDS.10295.
- H2O + N-Formyl-L-glutamate <-> L-Glutamate + Formate in the cytosol. N-Formyl-L-glutamate amidohydrolase (EC 3.5.1.68), encoded by Annotated_BL225C.CDS.12560 or (Annotated_BL225C.CDS.11237 or Annotated_BL225C.CDS.11222 or Annotated_BL225C.CDS.8848).
- 2-Oxoglutarate + L-histidinol-phosphate <-> L-Glutamate + imidazole acetol-phosphate in the cytosol. 5-Amino-2-oxopentanoate:2-oxoglutarate aminotransferase (EC 2.6.1.9), encoded by Annotated_BL225C.CDS.10175 and (Annotated_BL225C.CDS.7813 or Annotated_BL225C.CDS.9625 or Annotated_BL225C.CDS.11992).
- D-erythro-imidazol-glycerol-phosphate -> H2O + imidazole acetol-phosphate in the cytosol. D-erythro-1-(Imidazol-4-yl)glycerol 3-phosphate hydro-lyase (EC 4.2.1.19), encoded by Annotated_BL225C.CDS.10297.
- H2O + 4-Imidazolone-5-propanoate -> N-Formimino-L-glutamate in the cytosol. 4-imidazolone-5-propanoate amidohydrolase (EC 3.5.2.7), encoded by Annotated_BL225C.CDS.12558.
- H2O + N-Formimino-L-glutamate <-> NH3 + N-Formyl-L-glutamate in the cytosol. N-Formimino-L-glutamate iminohydrolase (EC 3.5.3.13), encoded by Annotated_BL225C.CDS.9662.
- 4-Imidazolone-5-propanoate <-> H2O + Urocanate in the cytosol. 4,5-Dihydro-4-oxo-5-imidazolepropanoate hydro-lyase (EC 4.2.1.49), encoded by Annotated_BL225C.CDS.12561.
- H2O + L-histidinol-phosphate -> H+ + Phosphate + L-Histidinol in the cytosol. L-Histidinol-phosphate phosphohydrolase (EC 3.1.3.15), encoded by (Annotated_BL225C.CDS.11962 or Annotated_BL225C.CDS.9787) or (Annotated_BL225C.CDS.2863).
- NAD + L-Histidinol <-> NADH + H+ + L-Histidinal in the cytosol. L-Histidinol:NAD+ oxidoreductase (EC 1.1.1.23), encoded by Annotated_BL225C.CDS.11986 or Annotated_BL225C.CDS.7360.
- NAD + H2O + L-Histidinal -> NADH + 2 H+ + L-Histidine in the cytosol. L-Histidinal:NAD+ oxidoreductase (EC 1.1.1.23), encoded by Annotated_BL225C.CDS.11986 or Annotated_BL225C.CDS.7360.
- L-Histidine -> NH3 + Urocanate in the cytosol. L-Histidine ammonia-lyase (EC 4.3.1.3), encoded by Annotated_BL225C.CDS.12559 or Annotated_BL225C.CDS.9666 or Annotated_BL225C.CDS.12041.
- NAD + H2O + Imidazole acetaldehyde -> NADH + 2 H+ + 4-Imidazoleacetate in the cytosol. Imidazole acetaldehyde:NAD+ oxidoreductase (EC 1.2.1.3), encoded by (Annotated_BL225C.CDS.11514 or Annotated_BL225C.CDS.11056) or (Annotated_BL225C.CDS.4108 or Annotated_BL225C.CDS.4109).